9-lipoxygenase and 9-allene oxide synthase pathway in Ectocarpus
Subsystem of phaeogem Ectocarpus sp2 MALE, a genome-scale metabolic model of Ectocarpus. It holds 3 reactions and 2 genes.

1. RXN-8499
   (9S)-HPODE => 9,10-epoxy-10,12Z-octadecadienoate + H2O  (cytosol)
   Genes: (Ecto_sp2_M_contig17912_4717_1) or (Ecto_sp2_M_contig2361_6583_1)

2. RXN-8501
   9,10-epoxy-10,12Z-octadecadienoate + H2O => (12Z)-9-hydroxy-10-oxo-octadec-12-enoate  (cytosol)

3. rxn07655 (RXN-8500)
   9(S)-HPOTE => 9,10-epoxy-10,12Z,15Z-octadecatrienoate + H2O  (cytosol)
   Genes: (Ecto_sp2_M_contig17912_4717_1) or (Ecto_sp2_M_contig2361_6583_1)